iAK692_autotrophy.xml (MEWorkbench/biocomponents): Nitrate exchange
Organism: an organism or community that the file does not name
2 reactions.

1. Nitrate transport via diffusion (extracellular to periplasm) (NO3tex)
   NO3- [cytosol] <-> NO3 [extra_organism]

Boundary reactions, extra_organism, enters the system: NO3.